Linoleate metabolism in Homo sapiens
Subsystem of blankName (saracardoso/Metabolic_Models), a genome-scale metabolic model of Homo sapiens. It holds 29 reactions and 61 genes.

reaction | equation | compartment | EC | gene rule | PMID
MAR02439 | linoleate + O2 => 11-HpODE | cytosol | 1.13.11.45 | - | 11686005
MAR02440 | linoleate + O2 => 13(S)-HPODE | cytosol | 1.13.11.12, 1.13.11.33 | ALOX15 or ALOX15B | -
MAR02441 | 13(S)-HPODE + H+ + NADPH => 13(S)-HODE + H2O + NADP+ | cytosol | 1.11.1.9 | GPX7 or PRDX6 or GPX8 or GPX4 or GPX2 or GPX6 or GPX3 or GPX5 or GPX1 | -
MAR02442 | 13(S)-HPODE + H2O => 4-hydroperoxy-2-nonenal + nonanoic acid | cytosol | - | - | 11408659, 11686005 Closed in the default model.
MAR02453 | 4-hydroperoxy-2-nonenal => 4-oxo-2-nonenal + H2O | cytosol | - | - | 11408659, 11686005 Closed in the default model.
MAR02443 | 13(S)-HPODE + ferricytochrome C + H+ <=> 13-oxy-radical-octadecadienoate + ferrocytochrome C + H2O | cytosol | - | - | -
MAR02445 | 12,13-epoxylinoleic acid-radical <=> 13-oxy-radical-octadecadienoate | cytosol | - | - | 11742529
MAR02447 | 12,13-epoxy-9-alkoxy-(10E)-octadecenoate + ferricytochrome C + H2O <=> 12,13-epoxy-9-hydroperoxy-(10E)-octadecenoate + ferrocytochrome C + H+ | cytosol | - | - | -
MAR02446 | 12,13-epoxy-9-hydroperoxy-(10E)-octadecenoate + monodehydroascorbate <=> 12,13-epoxylinoleic acid-radical + ascorbate + O2 | cytosol | - | - | 11742529
MAR02455 | H+ + linoleate + NADPH + O2 => 9(10)-EpOME + H2O + NADP+ | cytosol | 1.14.14.1 | CYP3A43 or CYP2D6 or CYP3A5 or CYP2C18 or CYP2E1 or CYP2J2 or CYP19A1 or CYP1B1 or CYP2C9 or CYP2C8 or CYP1A1 or CYP1A2 or CYP4B1 or CYP2U1 or CYP3A4 or CYP3A7 or CYP2C19 or CYP2S1 or CYP4F11 or CYP4Z1 or CYP4F12 or CYP4X1 or CYP4F8 or CYP2B6 or CYP2F1 or CYP2A13 or CYP2A7 or CYP2A6 | -
MAR02459 | 9(10)-EpOME + H2O <=> 9,10-hydroxyoctadec-12(Z)-enoate | cytosol | 3.3.2.9, 3.3.2.10 | EPHX2 or EPHX1 | 10933884
MAR02463 | 10-hydroxy-octadec-(12Z)-enoate-9-beta-D-glucuronide + H+ + UDP <=> 9,10-hydroxyoctadec-12(Z)-enoate + UDP-glucuronate | cytosol | 2.4.1.17 | UGT2B10 or UGT2A3 or UGT2B28 or UGT3A1 or UGT2B4 or UGT1A6 or UGT3A2 or UGT2B7 or UGT2A1 or UGT2B15 or UGT2B17 or UGT2B11 or UGT1A5 or UGT1A9 or UGT1A1 or UGT1A8 or UGT1A10 or UGT1A3 or UGT1A7 or UGT1A4 | 10933884
MAR02467 | 12,13-hydroxyoctadec-9(z)-enoate + UDP-glucuronate <=> 12-hydroxy-13-O-D-glucuronoside-octadec-(9Z)-enoate + H+ + UDP | cytosol | 2.4.1.17 | UGT2B10 or UGT2A3 or UGT2B28 or UGT3A1 or UGT2B4 or UGT1A6 or UGT3A2 or UGT2B7 or UGT2A1 or UGT2B15 or UGT2B17 or UGT2B11 or UGT1A5 or UGT1A9 or UGT1A1 or UGT1A8 or UGT1A10 or UGT1A3 or UGT1A7 or UGT1A4 | 10933884
MAR02469 | 12,13-hydroxyoctadec-9(z)-enoate + UDP-glucuronate <=> 12-O-D-glucuronoside-13-hydroxyoctadec-(9Z)-enoate + H+ + UDP | cytosol | 2.4.1.17 | UGT2B10 or UGT2A3 or UGT2B28 or UGT3A1 or UGT2B4 or UGT1A6 or UGT3A2 or UGT2B7 or UGT2A1 or UGT2B15 or UGT2B17 or UGT2B11 or UGT1A5 or UGT1A9 or UGT1A1 or UGT1A8 or UGT1A10 or UGT1A3 or UGT1A7 or UGT1A4 | 10933884
MAR02456 | H+ + linoleate + NADPH + O2 => 9(10)-EpOME + H2O + NADP+ | endoplasmic reticulum | 1.14.14.1 | CYP3A43 or CYP2D6 or CYP3A5 or CYP2C18 or CYP2E1 or CYP2J2 or CYP19A1 or CYP1B1 or CYP2C9 or CYP2C8 or CYP1A1 or CYP1A2 or CYP4B1 or CYP2U1 or CYP3A4 or CYP3A7 or CYP2C19 or CYP2S1 or CYP4F11 or CYP4Z1 or CYP4F12 or CYP4X1 or CYP4F8 or CYP2B6 or CYP2F1 or CYP2A13 or CYP2A7 or CYP2A6 | -
MAR02460 | 9(10)-EpOME + H2O <=> 9,10-hydroxyoctadec-12(Z)-enoate | endoplasmic reticulum | 3.3.2.9, 3.3.2.10 | EPHX2 or EPHX1 | 10933884
MAR02464 | 9,10-hydroxyoctadec-12(Z)-enoate + UDP-glucuronate => 10-hydroxy-octadec-(12Z)-enoate-9-beta-D-glucuronide + H+ + UDP | endoplasmic reticulum | 2.4.1.17 | UGT2B10 or UGT2A3 or UGT2B28 or UGT3A1 or UGT2B4 or UGT1A6 or UGT3A2 or UGT2B7 or UGT2A1 or UGT2B15 or UGT2B17 or UGT2B11 or UGT1A5 or UGT1A9 or UGT1A1 or UGT1A8 or UGT1A10 or UGT1A3 or UGT1A7 or UGT1A4 | 10933884
MAR02457 | H+ + linoleate + NADPH + O2 => 12(13)-EpOME + H2O + NADP+ | cytosol | 1.14.14.1 | CYP3A43 or CYP2D6 or CYP3A5 or CYP2C18 or CYP2E1 or CYP2J2 or CYP19A1 or CYP1B1 or CYP2C9 or CYP2C8 or CYP1A1 or CYP1A2 or CYP4B1 or CYP2U1 or CYP3A4 or CYP3A7 or CYP2C19 or CYP2S1 or CYP4F11 or CYP4Z1 or CYP4F12 or CYP4X1 or CYP4F8 or CYP2B6 or CYP2F1 or CYP2A13 or CYP2A7 or CYP2A6 | -
MAR02465 | 12(13)-EpOME + H2O <=> 12,13-hydroxyoctadec-9(z)-enoate | cytosol | 3.3.2.9, 3.3.2.10 | EPHX2 or EPHX1 | 10933884
MAR02458 | H+ + linoleate + NADPH + O2 => 12(13)-EpOME + H2O + NADP+ | endoplasmic reticulum | 1.14.14.1 | CYP3A43 or CYP2D6 or CYP3A5 or CYP2C18 or CYP2E1 or CYP2J2 or CYP19A1 or CYP1B1 or CYP2C9 or CYP2C8 or CYP1A1 or CYP1A2 or CYP4B1 or CYP2U1 or CYP3A4 or CYP3A7 or CYP2C19 or CYP2S1 or CYP4F11 or CYP4Z1 or CYP4F12 or CYP4X1 or CYP4F8 or CYP2B6 or CYP2F1 or CYP2A13 or CYP2A7 or CYP2A6 | -
MAR02466 | 12(13)-EpOME + H2O <=> 12,13-hydroxyoctadec-9(z)-enoate | endoplasmic reticulum | 3.3.2.9, 3.3.2.10 | EPHX2 or EPHX1 | 10933884
MAR02468 | 12,13-hydroxyoctadec-9(z)-enoate + UDP-glucuronate => 12-hydroxy-13-O-D-glucuronoside-octadec-(9Z)-enoate + H+ + UDP | endoplasmic reticulum | 2.4.1.17 | UGT2B10 or UGT2A3 or UGT2B28 or UGT3A1 or UGT2B4 or UGT1A6 or UGT3A2 or UGT2B7 or UGT2A1 or UGT2B15 or UGT2B17 or UGT2B11 or UGT1A5 or UGT1A9 or UGT1A1 or UGT1A8 or UGT1A10 or UGT1A3 or UGT1A7 or UGT1A4 | 10933884
MAR02470 | 12,13-hydroxyoctadec-9(z)-enoate + UDP-glucuronate => 12-O-D-glucuronoside-13-hydroxyoctadec-(9Z)-enoate + H+ + UDP | endoplasmic reticulum | 2.4.1.17 | UGT2B10 or UGT2A3 or UGT2B28 or UGT3A1 or UGT2B4 or UGT1A6 or UGT3A2 or UGT2B7 or UGT2A1 or UGT2B15 or UGT2B17 or UGT2B11 or UGT1A5 or UGT1A9 or UGT1A1 or UGT1A8 or UGT1A10 or UGT1A3 or UGT1A7 or UGT1A4 | 10933884
MAR02449 | 12,13-epoxy-9-alkoxy-(10E)-octadecenoate + H2O => 9,10-12,13-diepoxy-octadecanoate + hydroxide | cytosol | - | - | 11686005, 11408659
MAR02450 | 9,10-12,13-diepoxy-octadecanoate + O2 => 1-hydroperoxy-8-carboxyoctyl-3,4-epoxynon-(2E)-enyl-ether | cytosol | - | - | 11686005, 11408659
MAR02451 | 1-hydroperoxy-8-carboxyoctyl-3,4-epoxynon-(2E)-enyl-ether => 4-oxo-2-nonenal + azelaic acid + 3 H+ | cytosol | - | - | 11686005, 11408659 Closed in the default model.
MAR02452 | 1-hydroperoxy-8-carboxyoctyl-3,4-epoxynon-(2E)-enyl-ether <=> 3,4-epoxynonanal + azelaic acid + H+ | cytosol | - | - | 11686005, 11408659
MAR02454 | 3,4-epoxynonanal <=> 4-hydroxy-2-nonenal | cytosol | - | - | 11686005, 11408659
MAR03830: RE3410C | 9,10-12,13-diepoxy-octadecanoate => 12,13-epoxy-9-alkoxy-(10E)-octadecenoate + H+ | cytosol | 4.2.1.17 | - | 11408659, 11686005 Closed in the default model.